SRR9275248.asm1 (Gibbons-Lab/2021_microbiome_course_data): Energy Production and Conversion
Organism: an organism or community that the file does not name
5 reactions and 3 genes.
The model file names no subsystems; reactions are grouped by the subsystem or pathway that their identifiers have in BiGG, VMH, KEGG or MetaCyc, so a group may be only a fragment of its pathway.

- H2O + Salicin 6-phosphate ⇌ 2-(Hydroxymethyl)phenol + Beta D glucose 6 phosphate in the cytosol. Salicin 6-phosphate glucohydrolase, encoded by k141_30_8.
- H+ + Pyruvate + Thiamine diphosphate → CO2 + Hydroxy ethyl Thiamin diphosphate in the cytosol. Acetolactate synthase (EC 2.2.1.6), encoded by k141_11_23. MetaNetX MNXR95272.
- FADH2 + Menaquinone 7 → FAD + Menaquinol 7 in the cytosol. FADH2 dehydrogenase (menaquinone 7 as acceptor), no gene assigned.
- Glyceraldehyde 3-phosphate + NAD+ + Phosphate → 3-Phospho-D-glyceroyl phosphate + NADH + H+ in the cytosol. Glyceraldehyde-3-phosphate dehydrogenase, encoded by k141_28_194.
- ATP + D-Ribulose → ADP + D-Ribulose 5-phosphate + H+ in the cytosol. D-ribulokinase (reversible), no gene assigned.

Genes: k141_30_8, k141_11_23, k141_28_194